# Valine, leucine and isoleucine degradation - Flavobacterium sp. SLB02
KEGG pathway flz00280
Organism: Flavobacterium sp. SLB02 (Prokaryotes > Bacteria > Bacteroidota > Flavobacterium)
Derived from the reference map by orthology, which does not show that the pathway is active here.
Only part of this genome's gene assignments is listed here.
Class: Metabolism > Amino acid metabolism

Propanoyl-CoA metabolism, propanoyl-CoA => succinyl-CoA (module M00741, partly present):
Step 1: Propanoyl-CoA => (S)-Methylmalonyl-CoA. Reaction R01859.
Step 2: (S)-Methylmalonyl-CoA <=> (R)-Methylmalonyl-CoA. (R)-Methylmalonyl-CoA <=> (S)-Methylmalonyl-CoA (R02765, EC 5.1.99.1). Catalysed by methylmalonyl-CoA/ethylmalonyl-CoA epimerase: mce (GIY83_21625).
Step 3: (R)-Methylmalonyl-CoA <=> Succinyl-CoA (R00833, EC 5.4.99.2). Catalysed by methylmalonyl-CoA mutase: scpA (GIY83_24775).

Further reactions:
Enzyme N6-(dihydrolipoyl)lysine => Enzyme N6-(lipoyl)lysine. Enzyme N6-(dihydrolipoyl)lysine + NAD+ <=> Enzyme N6-(lipoyl)lysine + NADH + H+ (R07618, EC 1.8.1.4). Catalysed by dihydrolipoyl dehydrogenase: lpdA (GIY83_02460), lpdA (GIY83_10995), lpdA (GIY83_14390).
L-Leucine <=> 4-Methyl-2-oxopentanoate. L-Leucine + H2O + NAD+ <=> 4-Methyl-2-oxopentanoate + Ammonia + NADH + H+ (R01088, EC 1.4.1.9). Catalysed by leucine dehydrogenase: GIY83_13995.
Acetyl-CoA <=> Acetoacetyl-CoA. 2 Acetyl-CoA <=> CoA + Acetoacetyl-CoA (R00238, EC 2.3.1.9). Catalysed by acetyl-CoA C-acetyltransferase: GIY83_02770.
L-Valine <=> 3-Methyl-2-oxobutanoic acid. L-Valine + H2O + NAD+ <=> 3-Methyl-2-oxobutanoic acid + Ammonia + NADH + H+ (R01434, EC 1.4.1.9). Catalysed by leucine dehydrogenase: GIY83_13995.
